Organism: Bos taurus
Category: Metabolite Pathway / Metabolic
Propagated by homology from SMP0033991

Description
A triglyceride (TG, triacylglycerol, TAG, or triacylglyceride) is an ester derived from glycerol and three fatty acids. Triglycerides are the main constituents of body fat in humans and other animals, as well as vegetable fat. They are also present in the blood to enable the bidirectional transference of adipose fat and blood glucose from the liver, and are a major component of human skin oils. (Wikipedia) De novo biosynthesis of triglycerides is also known as the phosphatidic acid pathway, and it is mainly associated with the liver and adipose tissue. All membrane-localized enzymes are coloured dark green in the image. First, dihydroxyacetone phosphate (or glycerone phosphate) from glycolysis is used by the cytosolic enzyme glycerol-3-phosphate dehydrogenase [NAD(+)] to synthesize sn-glycerol 3-phosphate. Second, the mitochondrial outer membrane enzyme glycerol-3-phosphate acyltransferase esterifies an acyl-group to the sn-1 position of sn-glycerol 3-phosphate to form 1-acyl-sn-glycerol 3-phosphate (lysophosphatidic acid or LPA). The next three steps are localized to the endoplasmic reticulum membrane. The enzyme 1-acyl-sn-glycerol-3-phosphate acyltransferase converts LPA into phosphatidic acid (1,2-diacyl-sn-glycerol 3-phosphate) by esterifying an acyl-group to the sn-2 position of the glycerol backbone. Next, magnesium-dependent phosphatidate phosphatase catalyzes the conversion of phosphatidic acid into diacylglycerol. Last, the enzyme diacylglycerol O-acyltransferase synthesizes triacylglycerol from diacylglycerol and a fatty acyl-CoA.

Proteins
Glycerol-3-phosphate dehydrogenase [NAD(+)], cytoplasmic (GPD1, Q5EA88)

Metabolites
Anteisoheptadecanoyl-CoA; Coenzyme A; DG(20:0/a-17:0/0:0); Dihydroxyacetone phosphate; Eicosanoyl-CoA; Glycerol 3-phosphate; Hydrogen Ion; LysoPA(20:0/0:0); NAD; NADH; Nonadecanoyl-CoA; PA(20:0/a-17:0); Phosphate; TG(20:0/a-17:0/19:0); Water

Reactions among these elements
1. Dihydroxyacetone phosphate + NADH => Glycerol 3-phosphate + NAD; enzyme: Glycerol-3-phosphate dehydrogenase [NAD(+)], cytoplasmic (GPD1)
2. Eicosanoyl-CoA + Glycerol 3-phosphate => Coenzyme A + LysoPA(20:0/0:0); enzyme: Glycerol-3-phosphate acyltransferase (GNPAT)
3. LysoPA(20:0/0:0) + Anteisoheptadecanoyl-CoA => Coenzyme A + PA(20:0/a-17:0); enzyme: 1-Acyl-sn-glycerol-3-phosphate acyltransferase (AGPAT1)
4. PA(20:0/a-17:0) + Water => DG(20:0/a-17:0/0:0) + Phosphate; enzyme: Phosphatidate phosphatase
5. DG(20:0/a-17:0/0:0) + Nonadecanoyl-CoA => TG(20:0/a-17:0/19:0) + Coenzyme A; enzyme: Diacylglycerol O-acyltransferase

References
PMID 16305752, PMID 16276094, PMID 11860120, PMID 19393038, PMID 11827942, PMID 12077321

Pathway: De Novo Triacylglycerol Biosynthesis TG(20:0/a-17:0/19:0) (SMP0159789)